SRR9220007.asm1 (Gibbons-Lab/2021_microbiome_course_data): Lysine biosynthesis
Organism: an organism or community that the file does not name
3 reactions and 3 genes.
The model file names no subsystems; reactions are grouped by the subsystem or pathway that their identifiers have in BiGG, VMH, KEGG or MetaCyc, so a group may be only a fragment of its pathway.

1. E N-acetyl-L,L-diaminopimelate aminotransferase (ADAPAT), EC 2.6.1.-
   L-Glutamate + N-Acetyl-L-2-amino-6-oxopimelate <=> 2-Oxoglutarate + N6-Acetyl-LL-2,6-diaminoheptanedioate  (cytosol)
   Genes: k141_5_522
   Rhea 25315, 25316; KEGG R04467; MetaNetX MNXR95434

2. N-acetyl-L,L-diaminopimelate deacetylase (DAPDA), EC 3.5.1.47
   H2O + N6-Acetyl-LL-2,6-diaminoheptanedioate <=> LL-2,6-Diaminoheptanedioate + Acetate  (cytosol)
   Genes: k141_26_185
   Rhea 20405, 20406; KEGG R02733; MetaNetX MNXR97140

3. Dihydrodipicolinate reductase (NADH) reversible (DHDPRx_r), EC 1.3.1.26
   2,3-Dihydrodipicolinate + H+ + NADH => NAD+ + 2,3,4,5-Tetrahydrodipicolinate  (cytosol)
   Genes: k141_11_9
   MetaNetX MNXR134417

Genes: k141_5_522, k141_26_185, k141_11_9